KBase model GCF_000018025.1: Alanine, aspartate and glutamate metabolism
Organism: Shewanella sediminis HAW-EB3
16 reactions and 24 genes.
The model file names no subsystems; reactions are grouped by the subsystem or pathway that their identifiers have in BiGG, VMH, KEGG or MetaCyc, so a group may be only a fragment of its pathway.

1. L-Aspartic acid:oxygen oxidoreductase (deaminating), EC 1.4.3.16, 1.4.3.2
   H2O + O2 + L-Aspartate -> NH3 + H2O2 + Oxaloacetate  (cytosol)
   Genes: SSED_RS05855

2. L-Aspartate:2-oxoglutarate aminotransferase, EC 2.6.1.1
   2-Oxoglutarate + L-Aspartate <-> L-Glutamate + Oxaloacetate  (cytosol)
   Genes: SSED_RS12065 and SSED_RS11650

3. L-glutamine:D-fructose-6-phosphate isomerase (deaminating), EC 2.6.1.16
   L-Glutamine + D-fructose-6-phosphate <-> L-Glutamate + D-Glucosamine phosphate  (cytosol)
   Genes: SSED_RS23425

4. (S)-1-pyrroline-5-carboxylate:NAD+ oxidoreductase, EC 1.5.1.12
   2 H2O + NAD + 1-Pyrroline-5-carboxylate <-> NADH + L-Glutamate + H+  (cytosol)
   Genes: SSED_RS20090

5. L-Glutamate:NAD+ oxidoreductase (deaminating), EC 1.4.1.2, 1.4.1.3, 1.4.1.4
   H2O + NAD + L-Glutamate <-> NADH + NH3 + 2-Oxoglutarate + H+  (cytosol)
   Genes: SSED_RS13015

6. 4-Aminobutanoate:2-oxoglutarate aminotransferase, EC 2.6.1.19
   2-Oxoglutarate + GABA <-> L-Glutamate + 4-Oxobutanoate  (cytosol)
   Genes: SSED_RS20505

7. L-Glutamate:ammonia ligase (ADP-forming), EC 6.3.1.2
   ATP + NH3 + L-Glutamate -> ADP + Phosphate + L-Glutamine + H+  (cytosol)
   Genes: SSED_RS01515

8. L-aspartate:L-glutamine amido-ligase (AMP-forming), EC 6.3.5.4
   H2O + ATP + L-Aspartate + L-Glutamine -> PPi + AMP + L-Glutamate + 2 H+ + L-Asparagine  (cytosol)
   Genes: SSED_RS09520

9. L-glutamate 1-carboxy-lyase (4-aminobutanoate-forming), EC 4.1.1.15
   L-Glutamate + H+ -> CO2 + GABA  (cytosol)
   Genes: SSED_RS14545

10. L-Glutamate:NADP+ oxidoreductase (transaminating), EC 1.4.1.13
   NADP + 2 L-Glutamate <-> NADPH + 2-Oxoglutarate + L-Glutamine + H+  (cytosol)
   Genes: SSED_RS17170 and SSED_RS05485 and SSED_RS21800 and SSED_RS05780 and SSED_RS05785 and SSED_RS18595 and SSED_RS05015 and SSED_RS21040

11. L-Glutamine amidohydrolase, EC 3.5.1.2, 3.5.1.38, 6.3.5.4
   H2O + L-Glutamine -> NH3 + L-Glutamate  (cytosol)
   Genes: SSED_RS06285

12. L-Alanine:glyoxylate aminotransferase, EC 2.6.1.44
   L-Alanine + Glyoxalate <-> Pyruvate + Glycine  (cytosol)
   Genes: SSED_RS21700

13. L-Alanine:NAD+ oxidoreductase (deaminating), EC 1.4.1.1
   H2O + NAD + L-Alanine <-> NADH + NH3 + Pyruvate + H+  (cytosol)
   Genes: SSED_RS11105

14. L-Citrulline:L-aspartate ligase (AMP-forming), EC 6.3.4.5
   ATP + L-Aspartate + Citrulline <-> PPi + AMP + 2 H+ + L-Argininosuccinate  (cytosol)
   Genes: SSED_RS22270

15. 2-(Nomega-L-arginino)succinate arginine-lyase (fumarate-forming), EC 4.3.2.1
   L-Argininosuccinate <-> L-Arginine + Fumarate  (cytosol)
   Genes: SSED_RS22265

16. L-Aspartate ammonia-lyase, EC 3.5.1.38, 4.3.1.1
   L-Aspartate <-> NH3 + Fumarate  (cytosol)
   Genes: SSED_RS05610

Genes: SSED_RS05855, SSED_RS09520, SSED_RS22265, SSED_RS21700, SSED_RS23425, SSED_RS20090, SSED_RS13015, SSED_RS20505, SSED_RS01515, SSED_RS06285, SSED_RS11105, SSED_RS12065, SSED_RS11650, SSED_RS14545, SSED_RS22270, SSED_RS17170, SSED_RS05485, SSED_RS21800, SSED_RS05780, SSED_RS05785, SSED_RS18595, SSED_RS05015, SSED_RS21040, SSED_RS05610